Pathway: Mismatch repair - Streptomyces sp. HP-A2021
KEGG pathway sthp03430
Organism: Streptomyces sp. HP-A2021 (Prokaryotes > Bacteria > Actinomycetota > Streptomyces)
Derived from the reference map by orthology, which does not show that the pathway is active here.
Only part of this genome's gene assignments is listed here.
Class: Genetic Information Processing > Replication and repair

Genes
ligA (MQE23_13805): DNA ligase (NAD+) [K01972; EC 6.5.1.2]
dnaE (MQE23_32740): DNA polymerase III subunit alpha [K02337; EC 2.7.7.7]
dnaN (MQE23_22455): DNA polymerase III subunit beta [K02338; EC 2.7.7.7]
xseA (MQE23_16100): exodeoxyribonuclease VII large subunit [K03601; EC 3.1.11.6]
pcrA (MQE23_17395): DNA helicase PcrA [K03657; EC 5.6.2.4]
